Cardiolipin Biosynthesis CL(16:0/16:1(9Z)/14:0/18:1(9Z)) (SMP0223632)

Organism: Homo sapiens
Category: Metabolic

Reactions among these elements:
1. Dihydroxyacetone phosphate + NADH => Glycerol 3-phosphate + NAD; catalysed by Glycerol-3-phosphate dehydrogenase [NAD(+)], cytoplasmic (GPD1)

Proteins:
Glycerol-3-phosphate dehydrogenase [NAD(+)], cytoplasmic (GPD1, P21695); 1-Acyl-sn-glycerol-3-phosphate acyltransferase epsilon (AGPAT5, Q9NUQ2); Phosphatidate cytidylyltransferase 2 (CDS2, O95674); CDP-diacylglycerol--glycerol-3-phosphate 3-phosphatidyltransferase, mitochondrial (PGS1, Q32NB8); Phosphatidylglycerophosphatase and protein-tyrosine phosphatase 1 (PTPMT1, Q8WUK0); Cardiolipin synthase (CRLS1, Q9UJA2); Glycerol-3-phosphate acyltransferase

Genes in the diagram:
GPAM

Metabolites:
CDP-DG(14:0/14:0); CDP-DG(16:0/14:0); CL(16:0/16:1(9Z)/14:0/18:1(9Z)); Coenzyme A; Cytidine monophosphate; Cytidine triphosphate; Dihydroxyacetone phosphate; Glycerol 3-phosphate; Hydrogen Ion; LysoPA(16:0/0:0); NAD; NADH; Oleoyl-CoA; PA(16:0/14:0); PG(16:0/16:0); PGP(16:0/14:0); Phosphate; Pyrophosphate; Tetradecanoyl-CoA ; Water

Summary:
Cardiolipin (CL) is an important component of the inner mitochondrial membrane where it constitutes about 20% of the total lipid composition. It is essential for the optimal function of numerous enzymes that are involved in mitochondrial energy metabolism (Wikipedia). Cardiolipin biosynthesis occurs mainly in the mitochondria, but there also exists an alternative synthesis route for CDP-diacylglycerol that takes place in the endoplasmic reticulum. This second route may supplement this pathway. All membrane-localized enzymes are coloured dark green in the image. First, dihydroxyacetone phosphate (or glycerone phosphate) from glycolysis is used by the cytosolic enzyme glycerol-3-phosphate dehydrogenase [NAD(+)] to synthesize sn-glycerol 3-phosphate. Second, the mitochondrial outer membrane enzyme glycerol-3-phosphate acyltransferase esterifies an acyl-group to the sn-1 position of sn-glycerol 3-phosphate to form 1-acyl-sn-glycerol 3-phosphate (lysophosphatidic acid or LPA). Third, the enzyme 1-acyl-sn-glycerol-3-phosphate acyltransferase converts LPA into phosphatidic acid (PA or 1,2-diacyl-sn-glycerol 3-phosphate) by esterifying an acyl-group to the sn-2 position of the glycerol backbone. PA is then transferred to the inner mitochondrial membrane to continue cardiolipin synthesis. Fourth, magnesium-dependent phosphatidate cytidylyltransferase catalyzes the conversion of PA into CDP-diacylglycerol. Fifth, CDP-diacylglycerol--glycerol-3-phosphate 3-phosphatidyltransferase synthesizes phosphatidylglycerophosphate (PGP). Sixth, phosphatidylglycerophosphatase and protein-tyrosine phosphatase dephosphorylates PGP to form phosphatidylglycerol (PG). Last, cardiolipin synthase catalyzes the synthesis of cardiolipin by transferring a phosphatidyl group from a second CDP-diacylglycerol to PG. It requires a divalent metal cation cofactor.

References:
PMID 16678169, PMID 21173190, PMID 22409430, PMID 18238778, PMID 24549054, PMID 7772607, PMID 14702039, PMID 17974005